1778.15 (emmamglass/ProbioticsAndWomensHealth): Benzoate degradation
Organism: Mycobacterium gordonae
21 reactions and 78 genes.
The model file names no subsystems; reactions are grouped by the subsystem or pathway that their identifiers have in BiGG, VMH, KEGG or MetaCyc, so a group may be only a fragment of its pathway.
The model names genes by KEGG entries, such as sok:D0B54_14455. These are probably homologs, not this organism's own genes.

reaction | equation | compartment | EC | gene rule | PMID
rxn03864_c: rxn03864 | 2-Hydroxycyclohexane-1-carboxyl-CoA + NAD => 2-Oxocyclohexane-1-carbonyl-CoA + NADH + H+ | cytosol | 1.1.1.- | sok:D0B54_14455 or nno:NONO_c50470 or amn:RAM_19445 or aad:TC41_1120 or srn:A4G23_05459 or pna:Pnap_2123 or msal:DSM43276_01244 or mkn:MKAN_09830 or psee:FRP1_16425 or mir:OCQ_27020 or msd:MYSTI_04826 or mche:BB28_06810 or sphd:HY78_26210 | -
rxn03896_c: rxn03896 | Hexahydrobenzoic acid + ATP + CoA => Cyclohexane-1-carboxyl-CoA + PPi + AMP + H+ | cytosol | 6.2.1.- | mnv:MNVI_17840 or svc:STVA_16820 | -
rxn00004_c: 4-Hydroxy-4-Methyl-2-Oxoglutarate Pyruvate-Lyase (Pyruvate-Forming) | Parapyruvate <=> 2 Pyruvate | cytosol | 4.1.3.17 | mid:MIP_04740 or roa:Pd630_LPD07039 | -
rxn00255_c: 4-Carboxy-4-Hydroxy-2-Oxoadipate Oxaloacetate-Lyase (Pyruvate-Forming) | 4-Carboxy-4-hydroxy-2-oxoadipate <=> Pyruvate + Oxaloacetate | cytosol | 4.1.3.17 | mid:MIP_04740 or roa:Pd630_LPD07039 | -
rxn03622_c: pimeloyl-CoA:NAD+ oxidoreductase | NAD + Pimeloyl-CoA <=> 6-Carboxyhex-2-enoyl-CoA + NADH + H+ | cytosol | 1.3.1.62 | rme:Rmet_5530 or adn:Alide_3276 | -
rxn01192_c: Protocatechuate:oxygen 3,4-oxidoreductase (decyclizing) | Protocatechuate + O2 => 3-Carboxy-cis,cis-muconate + 2 H+ | cytosol | 1.13.11.3 | mkn:MKAN_25810 or mmal:CKJ54_15605 | -
rxn03089_c: 2-Hydroxy-4-oxobutane-1,2,4-tricarboxylate 2,3-hydro-lyase | 4-Carboxy-4-hydroxy-2-oxoadipate <=> 4-Oxalomesaconate + H2O | cytosol | 4.2.1.83 | acad:UA74_15750 or aad:TC41_1507 or sus:Acid_6637 or rxy:Rxyl_0201 | -
rxn03897_c: benzoate 1,2-dioxygenase | NADH + O2 + H+ + Benzoate => cis-1,2-dihydroxybenzoate + NAD | cytosol | 1.14.12.10 | msp:Mspyr1_48230 or mvq:MYVA_5336 or mcb:Mycch_0293 | -
rxn03898_c: rxn03898 | NADPH + O2 + H+ + Benzoate => NADP + cis-1,2-dihydroxybenzoate | cytosol | 1.14.12.10 | msp:Mspyr1_48230 or mvq:MYVA_5336 or mcb:Mycch_0293 | -
rxn34632_c: (S)-3-Hydroxybutanoyl-CoA:NADP+ oxidoreductase | NADPH + H+ + Acetoacetyl-CoA <=> NADP + (S)-3-Hydroxybutyryl-CoA | cytosol | 1.1.1.157 | mhad:B586_19680 or mul:MUL_2558 or mkn:MKAN_28550 | -
rxn02483_c: 4-Carboxymuconolactone carboxy-lyase | 4-Carboxymuconolactone + H+ => CO2 + 3-oxoadipate-enol-lactone | cytosol | 4.1.1.44 | mrh:MycrhN_3960 or gba:J421_2281 or blas:BSY18_825 or abas:ACPOL_2690 or mdu:MDUV_23690 or mkn:MKAN_11245 or sphq:BWQ93_11485 or salf:SMD44_06950 or scya:EJ357_01785 | -
rxn02144_c: 4-Carboxymethylbut-3-en-4-olide enol-lactonohydrolase | 3-oxoadipate-enol-lactone + H2O <=> 3-Oxoadipate + H+ | cytosol | 3.1.1.24 | dein:DAAJ005_00560 or kal:KALB_2329 or pnr:AT302_10360 or csph:CSPHI_08960 or nbr:O3I_016940 or hpar:AL518_17510 or cai:Caci_7870 or dax:FDQ92_12950 or pbf:CFX0092_A0134 or mcb:Mycch_0289 or pgp:CUJ91_24320 or sgs:AVL59_27675 or jaj:EKL02_01690 or mmc:Mmcs_5083 or mesp:C1M53_21090 or hhy:Halhy_5648 or psec:CCOS191_3920 or srw:TUE45_pSRc_0458 or salf:SMD44_06950 or cpra:CPter91_0703 or ase:ACPL_6319 or aoi:AORI_6018 or nja:NSJP_0404 | -
rxn00588_c: Catechol:oxygen 1,2-oxidoreductase(decyclizing) | O2 + Catechol => cis,cis-Muconate + 2 H+ | cytosol | 1.13.11.1 | mvq:MYVA_5332 | -
rxn15641_c: 2,5-Dihydro-5-oxofuran-2-acetate lyase (decyclizing) | H+ + cis,cis-Muconate <=> (+)-Muconolactone | cytosol | 5.5.1.1 | xar:XB05_19215 | -
rxn15642_c: (S)-5-oxo-2,5-dihydrofuran-2-acetate delta3-delat2-isomerase | (+)-Muconolactone => 3-oxoadipate-enol-lactone | cytosol | 5.3.3.4 | mdu:MDUV_39940 | -
rxn03617_c: 3-hydroxypimeloyl-CoA:NAD+ oxidoreductase | 3-Hydroxypimelyl-CoA + NAD <=> 3-Ketopimelyl-CoA + NADH + H+ | cytosol | 1.1.1.259 | mmi:MMAR_4676 or cbw:RR42_s3042 | -
rxn03866_c: dicarboxylate 3oxoacyl-coa thiolase (c7:0) | 3-Ketopimelyl-CoA + CoA <=> Glutaryl-CoA + Acetyl-CoA | cytosol | 2.3.1.- | mit:OCO_20840 or mcb:Mycch_5590 or mkn:MKAN_09965 or mce:MCAN_28181 or tsv:DSM104635_03035 or mmal:CKJ54_19175 or mfj:MFLOJ_47960 | -
rxn00587_c: Catechol:oxygen 2,3-oxidoreductase(decyclizing) | O2 + Catechol => 2-Hydroxymuconic semialdehyde + H+ | cytosol | 1.13.11.2 | reu:Reut_B5807 | -
rxn01896_c: 2-Hydroxymuconate-Semialdehyde Formylhydrolase | 2-Hydroxymuconic semialdehyde + H2O => Formate + H+ + Oxopent-4-enoate | cytosol | 3.7.1.9 | fla:SY85_23985 or mir:OCQ_07550 | -
rxn07602_c: 2,3-dihydroxybenzenesulfonate 2,3-dioxygenase | 3-Sulfocatechol + H2O + O2 => 2-Hydroxymuconate + 2 H+ + Sulfite | cytosol | 1.13.11.2 | reu:Reut_B5807 | -
rxn02369_c: 2-Carboxy-2,5-dihydro-5-oxofuran-2-acetate lyase (decyclizing) | 4-Carboxymuconolactone => H+ + 3-Carboxy-cis,cis-muconate | cytosol | 5.5.1.2 | mkn:MKAN_25815 | -

Genes: sok:D0B54_14455, nno:NONO_c50470, amn:RAM_19445, aad:TC41_1120, srn:A4G23_05459, pna:Pnap_2123, msal:DSM43276_01244, mkn:MKAN_09830, psee:FRP1_16425, mir:OCQ_27020, msd:MYSTI_04826, mche:BB28_06810, sphd:HY78_26210, dein:DAAJ005_00560, kal:KALB_2329, pnr:AT302_10360, csph:CSPHI_08960, nbr:O3I_016940, hpar:AL518_17510, cai:Caci_7870, dax:FDQ92_12950, pbf:CFX0092_A0134, mcb:Mycch_0289, pgp:CUJ91_24320, sgs:AVL59_27675, jaj:EKL02_01690, mmc:Mmcs_5083, mesp:C1M53_21090, hhy:Halhy_5648, psec:CCOS191_3920, srw:TUE45_pSRc_0458, salf:SMD44_06950, cpra:CPter91_0703, ase:ACPL_6319, aoi:AORI_6018, nja:NSJP_0404, mit:OCO_20840, mcb:Mycch_5590, mkn:MKAN_09965, mce:MCAN_28181, tsv:DSM104635_03035, mmal:CKJ54_19175, mfj:MFLOJ_47960, mnv:MNVI_17840, svc:STVA_16820, fla:SY85_23985, mir:OCQ_07550, mid:MIP_04740, roa:Pd630_LPD07039, rme:Rmet_5530, adn:Alide_3276, mkn:MKAN_25810, mmal:CKJ54_15605, acad:UA74_15750, aad:TC41_1507, sus:Acid_6637, rxy:Rxyl_0201, msp:Mspyr1_48230, mvq:MYVA_5336, mcb:Mycch_0293, mhad:B586_19680, mul:MUL_2558, mkn:MKAN_28550, mrh:MycrhN_3960, gba:J421_2281, blas:BSY18_825, abas:ACPOL_2690, mdu:MDUV_23690, mkn:MKAN_11245, sphq:BWQ93_11485, scya:EJ357_01785, mdu:MDUV_39940, mvq:MYVA_5332, mmi:MMAR_4676, cbw:RR42_s3042, xar:XB05_19215, reu:Reut_B5807, mkn:MKAN_25815